Biotin metabolism - Sphingopyxis sp. QXT-31
KEGG pathway sphq00780
Organism: Sphingopyxis sp. QXT-31 (Prokaryotes > Bacteria > Alphaproteobacteria > Sphingopyxis)
Genes are placed on KEGG's reference pathway by orthology. The organism may not use every step.
Class: Metabolism > Metabolism of cofactors and vitamins

Biotin (vitamin H or vitamin B7) is the essential cofactor of biotin-dependent carboxylases, such as pyruvate carboxylase and acetyl-CoA carboxylase. Mammals cannot synthesize biotin, while in bacteria, fungi, and plants it is synthesized from pimelate thioester through different pathways. In E. coli and many organisms, pimelate thioester is derived from malonyl-ACP. The pathway starts with the methylation to malonyl-ACP methyl ester, followed by the fatty acid chain elongation cycle to form pimeloyl-ACP methyl ester, which is then demethylated to form pimeloyl-ACP. Pimeloyl-ACP is converted to biotin through the final four steps in the biotin bicyclic ring assembly, which are conserved among biotin-producing organisms. In B. subtilis, biotin is derived from pimeloyl-ACP formed by oxidative cleavage of long-chain acyl-ACPs. Some bacteria synthesize biotin from pimeloyl-CoA derived from pimelate. Biotin is covalently attached to biotin-dependent carboxylase by biotin protein ligase, also known as holocarboxylase synthase in mammals, to form an active holocarboxylase. After degradation of the biotinylated carboxylase into biocytin, it is further degraded by biotinidase to release free biotin, which is recycled in holocarboxylase synthesis. Biotin is catabolized by beta-oxidation of the valeric acid side chain or oxidation of sulfur in the heterocyclic ring.

Biotin biosynthesis, pimeloyl-ACP/CoA => biotin (module M00123, complete in this genome)
Step 1: Pimeloyl-[acyl-carrier protein] => 8-Amino-7-oxononanoate. Pimeloyl-[acyl-carrier protein] + L-Alanine <=> 8-Amino-7-oxononanoate + Acyl-carrier protein + CO2 (R10124, EC 2.3.1.47). Catalysed by 8-amino-7-oxononanoate synthase: BWQ93_01480.
Step 2: New starting compound: Pimeloyl-CoA => 8-Amino-7-oxononanoate. Pimeloyl-CoA + L-Alanine <=> 8-Amino-7-oxononanoate + CoA + CO2 (R03210, EC 2.3.1.47). Catalysed by 8-amino-7-oxononanoate synthase: BWQ93_01480.
Step 3: 8-Amino-7-oxononanoate => 7,8-Diaminononanoate. S-Adenosyl-L-methionine + 8-Amino-7-oxononanoate <=> S-Adenosyl-4-methylthio-2-oxobutanoate + 7,8-Diaminononanoate (R03231, EC 2.6.1.62). Catalysed by adenosylmethionine---8-amino-7-oxononanoate aminotransferase: BWQ93_01470.
Step 4: 7,8-Diaminononanoate => Dethiobiotin. ATP + 7,8-Diaminononanoate + CO2 <=> ADP + Orthophosphate + Dethiobiotin (R03182, EC 6.3.3.3). Catalysed by dethiobiotin synthetase: BWQ93_01475.
Step 5: Dethiobiotin => Biotin. Dethiobiotin + Sulfur donor + 2 S-Adenosyl-L-methionine + 2 e- + 2 H+ <=> Biotin + 2 L-Methionine + 2 5'-Deoxyadenosine (R01078, EC 2.8.1.6). Catalysed by biotin synthase: BWQ93_07350.

Pimeloyl-ACP biosynthesis, BioC-BioH pathway, malonyl-ACP => pimeloyl-ACP (module M00572, partly present)
Step 1: Malonyl-[acyl-carrier protein] => Malonyl-[acp] methyl ester. Reaction R09543. No gene is listed for this step.
Step 2: Malonyl-[acp] methyl ester => 3-Ketoglutaryl-[acp] methyl ester. Malonyl-[acp] methyl ester + Malonyl-[acyl-carrier protein] <=> 3-Ketoglutaryl-[acp] methyl ester + CO2 + Acyl-carrier protein (R10115, EC 2.3.1.179). Catalysed by 3-oxoacyl-[acyl-carrier-protein] synthase II: BWQ93_10040.
Step 3: 3-Ketoglutaryl-[acp] methyl ester => 3-Hydroxyglutaryl-[acp] methyl ester. 3-Ketoglutaryl-[acp] methyl ester + NADPH + H+ <=> 3-Hydroxyglutaryl-[acp] methyl ester + NADP+ (R10116, EC 1.1.1.100). Catalysed by 3-oxoacyl-[acyl-carrier protein] reductase: BWQ93_00455, BWQ93_00625, BWQ93_01970, BWQ93_03345, BWQ93_03580, BWQ93_06975, BWQ93_06980, BWQ93_06995, BWQ93_07000, BWQ93_09885, BWQ93_11820, BWQ93_12555, BWQ93_13150, BWQ93_17160.
Step 4: 3-Hydroxyglutaryl-[acp] methyl ester => Enoylglutaryl-[acp] methyl ester. 3-Hydroxyglutaryl-[acp] methyl ester <=> Enoylglutaryl-[acp] methyl ester + H2O (R10117, EC 4.2.1.59). Catalysed by 3-hydroxyacyl-[acyl-carrier-protein] dehydratase: BWQ93_10135.
Step 5: Enoylglutaryl-[acp] methyl ester => Glutaryl-[acp] methyl ester. Enoylglutaryl-[acp] methyl ester + NADPH + H+ <=> Glutaryl-[acp] methyl ester + NADP+ (R10118, EC 1.3.1.10). Catalysed by enoyl-[acyl-carrier protein] reductase I: BWQ93_20100.
Step 6: Glutaryl-[acp] methyl ester => 3-Ketopimeloyl-[acp] methyl ester. Glutaryl-[acp] methyl ester + Malonyl-[acyl-carrier protein] <=> 3-Ketopimeloyl-[acp] methyl ester + CO2 + Acyl-carrier protein (R10119, EC 2.3.1.179). Catalysed by 3-oxoacyl-[acyl-carrier-protein] synthase II: BWQ93_10040.
Step 7: 3-Ketopimeloyl-[acp] methyl ester => 3-Hydroxypimeloyl-[acp] methyl ester. 3-Ketopimeloyl-[acp] methyl ester + NADPH + H+ <=> 3-Hydroxypimeloyl-[acp] methyl ester + NADP+ (R10120, EC 1.1.1.100). Catalysed by 3-oxoacyl-[acyl-carrier protein] reductase: BWQ93_00455, BWQ93_00625, BWQ93_01970, BWQ93_03345, BWQ93_03580, BWQ93_06975, BWQ93_06980, BWQ93_06995, BWQ93_07000, BWQ93_09885, BWQ93_11820, BWQ93_12555, BWQ93_13150, BWQ93_17160.
Step 8: 3-Hydroxypimeloyl-[acp] methyl ester => Enoylpimeloyl-[acp] methyl ester. 3-Hydroxypimeloyl-[acp] methyl ester <=> Enoylpimeloyl-[acp] methyl ester + H2O (R10121, EC 4.2.1.59). Catalysed by 3-hydroxyacyl-[acyl-carrier-protein] dehydratase: BWQ93_10135.
Step 9: Enoylpimeloyl-[acp] methyl ester => Pimeloyl-[acyl-carrier protein] methyl ester. Enoylpimeloyl-[acp] methyl ester + NADPH + H+ <=> Pimeloyl-[acyl-carrier protein] methyl ester + NADP+ (R10122, EC 1.3.1.10). Catalysed by enoyl-[acyl-carrier protein] reductase I: BWQ93_20100.
Step 10: Pimeloyl-[acyl-carrier protein] methyl ester => Pimeloyl-[acyl-carrier protein]. Reaction R09725. No gene is listed for this step.

Further reactions
* 8-Amino-7-(carboxyamino)nonanoate => Dethiobiotin. 8-Amino-7-(carboxyamino)nonanoate + ATP <=> Dethiobiotin + ADP + Orthophosphate (R12934, EC 6.3.3.3). Catalysed by dethiobiotin synthetase: BWQ93_01475.
* Biotin => Biotinyl-5'-AMP. ATP + Biotin <=> Diphosphate + Biotinyl-5'-AMP (R01074, EC 6.3.4.15). Catalysed by BirA family transcriptional regulator, biotin operon repressor / biotin---[acetyl-CoA-carboxylase] ligase: BWQ93_05100.
* Biotinyl-5'-AMP => Holo-[carboxylase]. Biotinyl-5'-AMP + Apo-[carboxylase] <=> AMP + Holo-[carboxylase] (R05145, EC 6.3.4.15). Catalysed by BirA family transcriptional regulator, biotin operon repressor / biotin---[acetyl-CoA-carboxylase] ligase: BWQ93_05100.

Modules complete in this genome
* Biotin biosynthesis, pimeloyl-ACP/CoA => biotin (M00123)
